Reactions with no subsystem in Pleurocapsa sp PCC 7327
Subsystem of EMBL GEMs Pleurocapsa sp PCC 7327, a genome-scale metabolic model of Pleurocapsa sp PCC 7327. It holds 15 reactions and 14 genes.

reaction | equation | compartment | EC | gene rule | PMID
ALAD_syn: L-alanine dehydrogenase | H+ + NADH + Ammonium + Pyruvate → L-Alanine + H2O + NAD+ | cytosol | 1.4.1.1 | WP_015145572.1 | -
Growth: Biomass reaction | 0.000215957 10-Formyltetrahydrofolate + 0.497466 L-Alanine + 0.000215957 S-Adenosyl-L-methionine + 0.286451 L-Arginine + 0.233442 L-Asparagine + 0.233442 L-Aspartate + 52.4155 ATP + 0.00504062 Calcium + 0.00504062 Chloride + 0.000557809 CoA + 9.68419e-05 Co2+ + 0.129292 CTP + 0.000686609 Cu2+ + 0.0886878 L-Cysteine + 0.0253397 DATP + 0.0261638 DCTP + 0.0261638 DGTP + 0.0253397 DTTP + 0.000215957 FAD + 0.00650293 Fe2+ + 0.00756142 Fe3+ + 0.254849 L-Glutamine + 0.254849 L-Glutamate + 0.59329 Glycine + 0.208303 GTP + 47.0666 H2O + 0.0917461 L-Histidine + 0.281354 L-Isoleucine + 0.189029 Potassium + 0.436303 L-Leucine + 0.332324 L-Lysine + 0.148832 L-Methionine + 0.00840103 Magnesium + 0.000215957 5,10-Methylenetetrahydrofolate + 0.000669178 Mn2+ + 9.68419e-05 Menaquinol 8 + 0.00177318 NAD+ + 0.000432883 NADP+ + 0.179414 L-Phenylalanine + 0.214074 L-Proline + 0.000215957 Pyridoxal 5'-phosphate + 0.000215957 Riboflavin + 0.208977 L-Serine + 0.004201 Sulfate + 0.000215957 5,6,7,8-Tetrahydrofolate + 0.000215957 Thiamine diphosphate + 0.245675 L-Threonine + 0.0550478 L-Tryptophan + 0.133541 L-Tyrosine + 0.0968419 Undecaprenyl-diphospho-N-acetylmuramoyl-(N-acetylglucosamine)-L-ala-D-glu-meso-2,6-diaminopimeloyl-D-ala-D-ala + 0.139553 UTP + 0.409798 L-Valine + 0.000330231 Zinc → 52.2462 ADP + 52.2462 H+ + 52.242 Phosphate + 0.749462 Diphosphate | cytosol | - | - | -
CYSTAi: Cysteine transaminase irreversible | L-Glutamate + Mercaptopyruvate → 2-Oxoglutarate + L-Cysteine | cytosol | 2.6.1.3 | - | -
CYSLY3: Cysteine lyase (nadph) | L-Cysteine + H+ + NADPH → L-Alanine + Hydrogen sulfide + NADP+ | cytosol | - | WP_015142986.1 | -
ECOAH5_2: 3 hydroxyacyl CoA dehydratase  3 hydroxydodecanoyl CoA | (S)-3-Hydroxydodecanoyl-CoA ⇌ H2O + Trans Dodec 2 enoyl CoA | cytosol | - | - | -
FLDO: NAD(P)H-flavin oxidoreductase | Reduced FMN + NADP+ → FMN + H+ + NADPH | cytosol | 1.5.1.39 | WP_015142209.1 | -
GRXR: Glutaredoxin reductase | Glutaredoxin (oxidized) + 2 Reduced glutathione → Glutaredoxin (reduced) + Oxidized glutathione | cytosol | 1.8.4.2 | WP_015143197.1 or WP_015144375.1 | -
HACD1_2: 3 hydroxyacyl CoA dehydrogenase  acetoacetyl CoA | Acetoacetyl-CoA + H+ + NADH ⇌ NAD+ + S 3 Hydroxybutyryl CoA | cytosol | - | WP_015144659.1 | -
ECOAH1_2: 3 hydroxyacyl CoA dehydratase  3 hydroxybutanoyl CoA | S 3 Hydroxybutyryl CoA ⇌ Crotonoyl-CoA + H2O | cytosol | - | - | -
KARA1i: Acetohydroxy acid isomeroreductase | (S)-2-Acetolactate + H+ + NADPH → (R)-2,3-Dihydroxy-3-methylbutanoate + NADP+ | cytosol | 1.1.1.86 | WP_015145848.1 | -
NCTPPRT: Nicotinate phosphoribosyltransferase | Nicotinate D-ribonucleotide + Diphosphate ⇌ H+ + Nicotinate + 5-Phospho-alpha-D-ribose 1-diphosphate | cytosol | - | WP_015142870.1 | -
ASR2: Arsenate reductase (thioredoxin) | Arsenate + Reduced thioredoxin → Arsenite + H2O + Oxidized thioredoxin | cytosol | 1.20.4.4 | WP_015145377.1 | -
FTR: Ferredoxin thioredoxin reductase | 2 H+ + Oxidized thioredoxin + 2 Reduced ferredoxin → Reduced thioredoxin + 2 Oxidized ferredoxin | cytosol | 1.8.7.2 | WP_015142291.1 | -
CPPPGOAN2_1: Oxygen Independent coproporphyrinogen-III oxidase | 2 S-Adenosyl-L-methionine + Coproporphyrinogen III + 2 NADPH + 2 Ferredoxin (oxidized form 4:2) → 2 CO2 + 2 5'-Deoxyadenosine + 2 H+ + 2 L-Methionine + 2 NADP+ + Protoporphyrinogen IX + 2 Ferredoxin (reduced form 4:2) | cytosol | - | WP_015145643.1 | -
NIT1b_1: Nitrogenase | 16 ATP + 16 H2O + 4 Ferredoxin (reduced form 4:2) + Nitrogen → 16 ADP + 6 H+ + H2 + 2 Ammonium + 16 Phosphate + 4 Ferredoxin (oxidized form 4:2) | cytosol | - | WP_015145427.1 and WP_015145430.1 and WP_041392380.1 | -

Genes: WP_015145572.1, WP_015145377.1, WP_015145643.1, WP_015142986.1, WP_015142209.1, WP_015142291.1, WP_015143197.1, WP_015144375.1, WP_015144659.1, WP_015145848.1, WP_015142870.1, WP_015145427.1, WP_015145430.1, WP_041392380.1